AGORA2 Escherichia coli PA3: Fatty acid oxidation
Organism: Escherichia coli PA3
10 reactions and 10 genes.

reaction | equation | compartment | EC | gene rule | PMID
acetyl-CoA C-acyltransferase (butanoyl-CoA) (r) | Acetyl-CoA + Butanoyl-CoA <=> 3-Oxohexanoyl-CoA + CoA | cytosol | 2.3.1.16 | (ECPA3_RS10490 or ECPA3_RS02875) or (ECPA3_RS07935 or ECPA3_RS02875 or ECPA3_RS10490) | -
acetyl-CoA C-acyltransferase (hexanoyl-CoA) (r) | Acetyl-CoA + Hexanoyl-CoA (n-C6:0CoA) <=> 3-Oxooctanoyl-CoA + CoA | cytosol | 2.3.1.16 | ECPA3_RS02875 or ECPA3_RS10490 | -
acetyl-CoA C-acyltransferase (octanoyl-CoA) (r) | Acetyl-CoA + Octanoyl-CoA (n-C8:0CoA) <=> 3-Oxodecanoyl-CoA + CoA | cytosol | 2.3.1.16 | ECPA3_RS10490 or ECPA3_RS02875 | -
acetyl-CoA C-acyltransferase (decanoyl-CoA) (r) | Acetyl-CoA + Decanoyl-CoA (n-C10:0CoA) <=> 3-Oxododecanoyl-CoA + CoA | cytosol | 2.3.1.16 | ECPA3_RS10490 or ECPA3_RS02875 | -
acetyl-CoA C-acyltransferase (dodecanoyl-CoA) (r) | Acetyl-CoA + Dodecanoyl-CoA (n-C12:0CoA) <=> 3-Oxotetradecanoyl-CoA + CoA | cytosol | 2.3.1.16 | ECPA3_RS02875 or ECPA3_RS10490 | -
acetyl-CoA C-acyltransferase (tetradecanoyl-CoA) (r) | Acetyl-CoA + Tetradecanoyl-CoA (n-C14:0CoA) <=> 3-oxopalmitoyl-CoA(4-) + CoA | cytosol | 2.3.1.16 | ECPA3_RS10490 or ECPA3_RS02875 | -
Acetyl Coenzyme A Acp Transacylase | acyl carrier protein + Acetyl-CoA <=> Acetyl-ACP + CoA | cytosol | 2.3.1.38 | ECPA3_RS18370 and (ECPA3_RS18350 or ECPA3_RS19120) | -
Butyrobetainyl-CoA conversion to crotonobetainyl-CoA | gamma-butyrobetainyl-CoA + NAD+ <=> crotonobetainyl-CoA + H+ + NADH | cytosol | - | - | -
crotonobetainyl-CoA: carnitine CoA transferase | L-Carnitine + crotonobetainyl-CoA <=> L-Carnitinyl-CoA + crotonobetaine | cytosol | 2.8.3.21 | ECPA3_RS24290 | -
Malonyl Coenzyme A-Acp Transacylase | acyl carrier protein + Malonyl-CoA <=> CoA + Malonyl-[acyl-carrier protein] | cytosol | 2.3.1.85 | ECPA3_RS18365 or ECPA3_RS19115 or ECPA3_RS29695 | -

Genes: ECPA3_RS10490, ECPA3_RS02875, ECPA3_RS07935, ECPA3_RS18370, ECPA3_RS18350, ECPA3_RS19120, ECPA3_RS24290, ECPA3_RS18365, ECPA3_RS19115, ECPA3_RS29695